One subsystem of 1235997.0 (lanl/friendlyNets), a genome-scale metabolic model of Hydrobacter penzbergensis: 10 reactions and 7 genes.
The model file names no subsystems; reactions are grouped by the subsystem or pathway that their identifiers have in BiGG, VMH, KEGG or MetaCyc, so a group may be only a fragment of its pathway.

reaction | equation | compartment | EC | gene rule | PMID
biotin synthase | 2 S-Adenosyl-L-methionine + L-Cysteine + Dethiobiotin → L-Alanine + 2 L-Methionine + BIOT + 2 5'-Deoxyadenosine | cytosol | 2.8.1.6 | SDX27487.1 | -
rxn41452_c0 | S-Adenosyl-L-methionine + Malonyl-acyl-carrierprotein- → S-Adenosyl-homocysteine + Malonyl-acp-methyl-ester | cytosol | 2.1.1.197 | - | -
3-oxo-glutaryl-[acp] methyl ester synthase | Malonyl-acp-methyl-ester + Malonyl-acyl-carrierprotein- ⇌ CO2 + ACP + 3-Ketoglutaryl-ACP-methyl-ester | cytosol | - | SDW37865.1 | -
3-oxo-glutaryl-[acp] methyl ester reductase | 3-Ketoglutaryl-ACP-methyl-ester + NADPH + H+ ⇌ 3-Hydroxyglutaryl-ACP-methyl-ester + NADP | cytosol | 1.1.1.100 | SDX16374.1 | -
RXN-11477 | 3-Hydroxyglutaryl-ACP-methyl-ester → H2O + Enoylglutaryl-ACP-methyl-esters | cytosol | 4.2.1.59 | SDW91149.1 | -
RXN-11478 | Enoylglutaryl-ACP-methyl-esters + NADPH + H+ ⇌ Glutaryl-ACP-methyl-esters + NADP | cytosol | 1.3.1.10 | SDW82877.1 | -
RXN-11479 | Malonyl-acyl-carrierprotein- + Glutaryl-ACP-methyl-esters → CO2 + ACP + 3-Ketopimeloyl-ACP-methyl-esters | cytosol | 2.3.1.41 | - | -
3-oxo-pimeloyl-[acp] methyl ester reductase | 3-Ketopimeloyl-ACP-methyl-esters + NADPH + H+ ⇌ NADP + 3-hydroxypimeloyl-ACP-methyl-esters | cytosol | 1.1.1.100 | SDW85899.1 or SDX03078.1 or SDX16374.1 | -
RXN-11481 | 3-hydroxypimeloyl-ACP-methyl-esters → H2O + Enoylpimeloyl-ACP-methyl-esters | cytosol | 4.2.1.59 | SDW91149.1 | -
RXN-11482 | Enoylpimeloyl-ACP-methyl-esters + NADPH + H+ ⇌ O-[S-(6-methoxycarbonylhexanoyl)pantetheine-4'-phosphoryl]-L-serine(1-) residue + NADP | cytosol | 1.3.1.10 | SDW82877.1 | -

Subsystem: biotin biosynthesis I